Pathway: alpha-Linolenic acid metabolism - Sphingobacterium sp. 21
KEGG pathway shg00592
Organism: Sphingobacterium sp. 21 (Prokaryotes > Bacteria > Bacteroidota > Sphingobacterium)
The steps and any description are KEGG's general ones. This genome's genes are matched to them by orthology.
Class: Metabolism > Lipid metabolism

[Reactions]
- 3-Oxo-OPC8-CoA => OPC6-CoA. OPC6-CoA + Acetyl-CoA <=> CoA + 3-Oxo-OPC8-CoA (R07891, EC 2.3.1.16). Catalysed by acetyl-CoA acyltransferase: Sph21_0020.
- 3-Oxo-OPC6-CoA => OPC4-CoA. OPC4-CoA + Acetyl-CoA <=> CoA + 3-Oxo-OPC6-CoA (R07895, EC 2.3.1.16). Catalysed by acetyl-CoA acyltransferase: Sph21_0020.
- 3-Oxo-OPC4-CoA => (+)-7-Isojasmonic acid CoA. (+)-7-Isojasmonic acid CoA + Acetyl-CoA <=> CoA + 3-Oxo-OPC4-CoA (R07899, EC 2.3.1.16). Catalysed by acetyl-CoA acyltransferase: Sph21_0020.
- Phosphatidylcholine => (9Z,12Z,15Z)-Octadecatrienoic acid. Phosphatidylcholine + H2O <=> 1-Acyl-sn-glycero-3-phosphocholine + (9Z,12Z,15Z)-Octadecatrienoic acid (R07859, EC 3.1.1.4). Catalysed by phospholipase A1/A2: Sph21_4465.
- Phosphatidylcholine => (9Z,12Z,15Z)-Octadecatrienoic acid. Phosphatidylcholine + H2O <=> 2-Acyl-sn-glycero-3-phosphocholine + (9Z,12Z,15Z)-Octadecatrienoic acid (R07860, EC 3.1.1.32). Catalysed by phospholipase A1/A2: Sph21_4465.
